One subsystem of B_obeum (behzadk/ParaGEM), a genome-scale metabolic model of an organism or community that the file does not name: 8 reactions.
The model file names no subsystems; reactions are grouped by the subsystem or pathway that their identifiers have in BiGG, VMH, KEGG or MetaCyc, so a group may be only a fragment of its pathway.

1. Lipoteichoic acid synthesis  n24   linked  glucose substituted
   2400 UDPglucose + 2400 CDPglycerol + Diglucosyl 1 2 diacylglycerol → 2400 CMP + 4800 H+ + 2400 UDP + Lipoteichoic acid n24 linked glucose substituted  (cytosol)

2. Lipoteichoic acid synthesis  n24   linked  N acetylglucosamine substituted
   2400 UDP-N-acetyl-D-glucosamine + 2400 CDPglycerol + Diglucosyl 1 2 diacylglycerol → 2400 CMP + 4800 H+ + 2400 UDP + Lipoteichoic acid n24 linked N acetyl D glucosamine  (cytosol)

3. Lipoteichoic acid synthesis  n24   unliked  D alanine substituted
   2400 D-Alanine + 2400 ATP + 2400 H2O + 2400 CDPglycerol + Diglucosyl 1 2 diacylglycerol → 2400 AMP + 2400 CMP + 4800 H+ + 2400 Diphosphate + Lipoteichoic acid n24 linked D alanine substituted  (cytosol)

4. Lipoteichoic acid synthesis  n24   linked  unsubstituted
   2400 CDPglycerol + Diglucosyl 1 2 diacylglycerol → 2400 CMP + 2400 H+ + Lipoteichoic acid n24 linked unsubstituted  (cytosol)

5. Peptidoglycan subunit synthesis
   Undecaprenyl-diphospho-N-acetylmuramoyl-(N-acetylglucosamine)-L-ala-D-glu-meso-2,6-diaminopimeloyl-D-ala-D-ala → H+ + Undecaprenyl diphosphate + Peptidoglycan subunit of Bacillus subtilis  (cytosol)

6. Glycerol teichoic acid  n45   unlinked  unsubstituted
   UDP-N-acetyl-D-glucosamine + UDP-N-acetyl-D-mannosamine + 45 CDPglycerol → 45 CMP + 46 H+ + UDP + UMP + Glycerol teichoic acid n45 unlinked unsubstituted  (cytosol)

7. Glycerol teichoic acid  n45   unlinked  D ala substituted
   45 D-Alanine + 45 ATP + 45 H2O + UDP-N-acetyl-D-glucosamine + UDP-N-acetyl-D-mannosamine + 45 CDPglycerol → 45 AMP + 45 CMP + 91 H+ + 45 Diphosphate + UDP + UMP + Glycerol teichoic acid n45 unlinked D ala substituted  (cytosol)

8. Glycerol teichoic acid  n45   unlinked  glucose substituted
   H2O + UDP-N-acetyl-D-glucosamine + UDP-N-acetyl-D-mannosamine + 45 UDPglucose + 45 CDPglycerol → 45 CMP + 91 H+ + 46 UDP + UMP + Glycerol teichoic acid n45 unlinked glucose substituted  (cytosol)

Subsystem: Cell wall